Lysine degradation in Bacteroides fragilis (strain YCH46)
Subsystem of Path2Models BMID000000141159, a genome-scale metabolic model of Bacteroides fragilis (strain YCH46). It holds 4 reactions and 3 genes.
The model assigns no subsystems; reactions are grouped by the KEGG pathway of their KEGG reaction, so a group may be only a fragment of its pathway. Arrows are two-way because the pipeline did not curate directions.

reaction | equation | compartment | EC | gene rule | PMID
N6-(L-1,3-Dicarboxypropyl)-L-lysine:NAD+ oxidoreductase (L-lysine-forming) | H2O + L-saccharopine + NAD(+) <-> H(+) + NADH(2-) + 2-oxoglutarate + L-lysinium(1+) | intracellular | 1.5.1.7 | BF1215 | -
N6-(L-1,3-Dicarboxypropyl)-L-lysine:NADP+ oxidoreductase (L-lysine-forming) | H2O + L-saccharopine + NADP(+) <-> H(+) + 2-oxoglutarate + NADPH + L-lysinium(1+) | intracellular | 1.5.1.7, 1.5.1.8 | BF1215 | -
L-Lysine 2,3-aminomutase | L-lysinium(1+) <-> (3S)-3,6-diammoniohexanoate | intracellular | 5.4.3.2 | BF3578 | -
Glutaryl-CoA:dihydrolipoamide S-succinyltransferase | dihydrolipoylprotein + glutaryl-CoA(5-) <-> CoA + [Dihydrolipoyllysine-residue succinyltransferase] S-glutaryldihydrolipoyllysine | intracellular | 2.3.1.61 | BF1621 | -

Genes: BF1215, BF3578, BF1621